GCA_009680455.1 (dienerlab/2026_strain_course): L-threonine degradation I
Organism: an organism or community that the file does not name
9 reactions and 5 genes.

1. L-serine ammonia-lyase, EC 4.3.1.19
   L-Serine => Pyruvate + NH3  (cytosol)
   Genes: WKRD01000004_1_54
   KEGG R00220, R00223; MetaNetX MNXR104339

2. ATP:acetate phosphotransferase, EC 2.7.2.1
   ATP + Acetate <=> ADP + Acetylphosphate  (cytosol)
   Genes: WKRD01000005_1_206
   KEGG R00315; MetaNetX MNXR95269

3. L-threonine ammonia-lyase (2-oxobutanoate-forming), EC 4.3.1.19
   L-Threonine => NH3 + 2-Oxobutyrate  (cytosol)
   Genes: WKRD01000005_1_197
   KEGG R00996; MetaNetX MNXR104714

4. propanoyl-CoA:formate C-propanoyltransferase, EC 2.3.1.-, 2.3.1.54
   CoA + 2-Oxobutyrate => Formate + Propionyl-CoA  (cytosol)
   Genes: WKRD01000004_1_255
   KEGG R06987; MetaNetX MNXR102135

5. propanoyl-CoA:phosphate propanoyltransferase, EC 2.3.1.222
   Phosphate + Propionyl-CoA <=> CoA + Propionyl phosphate  (cytosol)
   Genes: WKRD01000005_1_207
   KEGG R00921; MetaNetX MNXR102416

6. ATP:propanoate phosphotransferase, EC 2.7.2.15, 2.7.2.1
   ATP + Propionate <=> ADP + Propionyl phosphate  (cytosol)
   Genes: WKRD01000005_1_206
   KEGG R01353; MetaNetX MNXR106946

7. ATP:butanoate 1-phosphotransferase, EC 2.7.2.7, 2.7.2.1, 2.7.2.15, 2.7.2.14
   ATP + Butyrate <=> ADP + Butanoylphosphate  (cytosol)
   KEGG R01688; MetaNetX MNXR107122

8. ATP:branched-chain-fatty-acid 1-phosphotransferase, EC 2.7.2.7, 2.7.2.1, 2.7.2.15, 2.7.2.14
   H+ + ATP + Isobutyrate <=> ADP + 2-Methylpropionyl phosphate  (cytosol)
   KEGG R04002; MetaNetX MNXR108581

9. 2-iminopropanoate deaminase, EC 3.5.99.10
   H2O + 2-iminiopropanoate => Pyruvate + NH3  (cytosol)

Genes: WKRD01000004_1_54, WKRD01000005_1_206, WKRD01000005_1_207, WKRD01000005_1_197, WKRD01000004_1_255